AGORA2 Helicobacter pylori GAM231Ai: Thiamine metabolism
Organism: Helicobacter pylori GAM231Ai
7 reactions and 10 genes.
Reactions are grouped by the subsystem they have in other AGORA2 strains.

1. hydroxyethylthiazole kinase, EC 2.7.1.50
   4-Methyl-5-(2-hydroxyethyl)-thiazole + ATP => 4-Methyl-5-(2-phosphoethyl)-thiazole + ADP + proton  (cytoplasm)
   Genes: WP_001942413.1 or HMPREF1405_RS09020

2. thiamine-phosphate diphosphorylase, EC 2.5.1.3
   2-Methyl-4-amino-5-hydroxymethylpyrimidine diphosphate + 4-Methyl-5-(2-phosphoethyl)-thiazole + proton => Diphosphate + Thiamin monophosphate  (cytoplasm)
   Genes: HMPREF1405_RS09010

3. Thiamine-phosphate diphosphorylase
   2-Methyl-4-amino-5-hydroxymethylpyrimidine diphosphate + 4-Methyl-5-[2-(phosphonooxy)ethyl]-1,3-thiazole-2-carboxylate + 2 proton <=> Carbon dioxide + Diphosphate + Thiamin monophosphate  (cytoplasm)
   Genes: 1159033.3.490_5.peg

4. hydroxymethylpyrimidine kinase (ATP), EC 2.7.1.49
   4-Amino-5-hydroxymethyl-2-methylpyrimidine + ATP => 4-Amino-2-methyl-5-phosphomethylpyrimidine + ADP + proton  (cytoplasm)
   Genes: HMPREF1405_RS09015

5. phosphomethylpyrimidine kinase, EC 2.7.4.7
   4-Amino-2-methyl-5-phosphomethylpyrimidine + ATP => 2-Methyl-4-amino-5-hydroxymethylpyrimidine diphosphate + ADP  (cytoplasm)
   Genes: 1159033.3.491_18.peg

6. thiazole phosphate synthesis
   ATP + L-cysteine + 1-deoxy-D-xylulose 5-phosphate + L-tyrosine => 4-Hydroxy-benzyl alcohol + 4-Methyl-5-(2-phosphoethyl)-thiazole + L-alanine + AMP + Carbon dioxide + Water + proton + Diphosphate  (cytoplasm)
   Genes: (HMPREF1405_RS03460 or HMPREF1405_RS09270) and unknown gene and HMPREF1405_RS08850 and unknown genes

7. Thiamin Pyrophosphokinase (Ec 2.7.6.2)
   ATP + Thiamin => AMP + proton + Thiamine diphosphate  (cytoplasm)
   Genes: HMPREF1405_RS05480